A KEGG organism pathway
Organism: Escherichia coli UM146 (Prokaryotes > Bacteria > Enterobacteria > Escherichia) (part 1 of 2)
Genes are placed on KEGG's reference pathway by orthology. The organism may not use every step.

## Reaction sequence 1
1. L-Glutamate => L-Glutamyl-tRNA(Glu). tRNA(Glu) + L-Glutamate + ATP <=> L-Glutamyl-tRNA(Glu) + Diphosphate + AMP (R05578, EC 6.1.1.17). Catalysed by glutamyl-tRNA synthetase: gltX (UM146_04610).
2. L-Glutamyl-tRNA(Glu) => (S)-4-Amino-5-oxopentanoate. L-Glutamyl-tRNA(Glu) + NADPH + H+ <=> (S)-4-Amino-5-oxopentanoate + tRNA(Glu) + NADP+ (R04109, EC 1.2.1.70). Catalysed by glutamyl-tRNA reductase: hemA (UM146_11010).
3. (S)-4-Amino-5-oxopentanoate => 5-Aminolevulinate. 5-Aminolevulinate <=> (S)-4-Amino-5-oxopentanoate (R02272, EC 5.4.3.8). Catalysed by glutamate-1-semialdehyde 2,1-aminomutase: UM146_23585.
4. 5-Aminolevulinate => Porphobilinogen. 2 5-Aminolevulinate <=> Porphobilinogen + 2 H2O (R00036, EC 4.2.1.24). Catalysed by porphobilinogen synthase: UM146_15515.
5. Porphobilinogen => Hydroxymethylbilane. 4 Porphobilinogen + H2O <=> Hydroxymethylbilane + 4 Ammonia (R00084, EC 2.5.1.61). Catalysed by hydroxymethylbilane synthase: hemC (UM146_19150).
6. Hydroxymethylbilane => Uroporphyrinogen III. Hydroxymethylbilane <=> Uroporphyrinogen III + H2O (R03165, EC 4.2.1.75). Catalysed by uroporphyrinogen-III synthase: hemD (UM146_19145).
7. Uroporphyrinogen III => Coproporphyrinogen III. Uroporphyrinogen III <=> Coproporphyrinogen III + 4 CO2 (R03197, EC 4.1.1.37). Catalysed by uroporphyrinogen decarboxylase: hemE (UM146_16680).
8. Coproporphyrinogen III => Protoporphyrinogen IX. Coproporphyrinogen III + Oxygen <=> Protoporphyrinogen IX + 2 CO2 + 2 H2O (R03220, EC 1.3.3.3). Catalysed by coproporphyrinogen III oxidase: UM146_04450. Alternatively: Coproporphyrinogen III + 2 S-Adenosyl-L-methionine <=> Protoporphyrinogen IX + 2 CO2 + 2 L-Methionine + 2 5'-Deoxyadenosine (R06895, EC 1.3.98.3). Catalysed by oxygen-independent coproporphyrinogen III oxidase: UM146_19570.
9. Protoporphyrinogen IX => Protoporphyrin. Protoporphyrinogen IX + 3 Quinone <=> Protoporphyrin + 3 Hydroquinone (R09489, EC 1.3.5.3). Catalysed by menaquinone-dependent protoporphyrinogen oxidase: hemG (UM146_19505).
10. Protoporphyrin => Heme. Protoporphyrin + Fe2+ <=> Heme + 2 H+ (R00310, EC 4.98.1.1). Catalysed by protoporphyrin/coproporphyrin ferrochelatase: hemH (UM146_14985).

## Reaction sequence 2
1. Malonyl-[acyl-carrier protein] => Malonyl-[acp] methyl ester. S-Adenosyl-L-methionine + Malonyl-[acyl-carrier protein] <=> S-Adenosyl-L-homocysteine + Malonyl-[acp] methyl ester (R09543, EC 2.1.1.197). Catalysed by malonyl-CoA O-methyltransferase: UM146_13765.
2. Malonyl-[acp] methyl ester => 3-Ketoglutaryl-[acp] methyl ester. Malonyl-[acp] methyl ester + Malonyl-[acyl-carrier protein] <=> 3-Ketoglutaryl-[acp] methyl ester + CO2 + Acyl-carrier protein (R10115, EC 2.3.1.179, 2.3.1.41). Catalysed by 3-oxoacyl-[acyl-carrier-protein] synthase I: UM146_05195; 3-oxoacyl-[acyl-carrier-protein] synthase II: UM146_11850.
3. 3-Ketoglutaryl-[acp] methyl ester => 3-Hydroxyglutaryl-[acp] methyl ester. 3-Ketoglutaryl-[acp] methyl ester + NADPH + H+ <=> 3-Hydroxyglutaryl-[acp] methyl ester + NADP+ (R10116, EC 1.1.1.100). Catalysed by 3-oxoacyl-[acyl-carrier protein] reductase: fabG (UM146_11860).
4. 3-Hydroxyglutaryl-[acp] methyl ester => Enoylglutaryl-[acp] methyl ester. 3-Hydroxyglutaryl-[acp] methyl ester <=> Enoylglutaryl-[acp] methyl ester + H2O (R10117, EC 4.2.1.59). Catalysed by 3-hydroxyacyl-[acyl-carrier-protein] dehydratase: fabZ (UM146_23705).
5. Enoylglutaryl-[acp] methyl ester => Glutaryl-[acp] methyl ester. Enoylglutaryl-[acp] methyl ester + NADPH + H+ <=> Glutaryl-[acp] methyl ester + NADP+ (R10118, EC 1.3.1.10). Catalysed by enoyl-[acyl-carrier protein] reductase I: UM146_10320.
6. Glutaryl-[acp] methyl ester => 3-Ketopimeloyl-[acp] methyl ester. Glutaryl-[acp] methyl ester + Malonyl-[acyl-carrier protein] <=> 3-Ketopimeloyl-[acp] methyl ester + CO2 + Acyl-carrier protein (R10119, EC 2.3.1.179, 2.3.1.41). Catalysed by 3-oxoacyl-[acyl-carrier-protein] synthase I: UM146_05195; 3-oxoacyl-[acyl-carrier-protein] synthase II: UM146_11850.
7. 3-Ketopimeloyl-[acp] methyl ester => 3-Hydroxypimeloyl-[acp] methyl ester. 3-Ketopimeloyl-[acp] methyl ester + NADPH + H+ <=> 3-Hydroxypimeloyl-[acp] methyl ester + NADP+ (R10120, EC 1.1.1.100). Catalysed by 3-oxoacyl-[acyl-carrier protein] reductase: fabG.
8. 3-Hydroxypimeloyl-[acp] methyl ester => Enoylpimeloyl-[acp] methyl ester. 3-Hydroxypimeloyl-[acp] methyl ester <=> Enoylpimeloyl-[acp] methyl ester + H2O (R10121, EC 4.2.1.59). Catalysed by 3-hydroxyacyl-[acyl-carrier-protein] dehydratase: fabZ.
9. Enoylpimeloyl-[acp] methyl ester => Pimeloyl-[acyl-carrier protein] methyl ester. Enoylpimeloyl-[acp] methyl ester + NADPH + H+ <=> Pimeloyl-[acyl-carrier protein] methyl ester + NADP+ (R10122, EC 1.3.1.10). Catalysed by enoyl-[acyl-carrier protein] reductase I: UM146_10320.
10. Pimeloyl-[acyl-carrier protein] methyl ester => Pimeloyl-[acyl-carrier protein]. Pimeloyl-[acyl-carrier protein] methyl ester + H2O <=> Pimeloyl-[acyl-carrier protein] + Methanol (R09725, EC 3.1.1.85). Catalysed by pimeloyl-[acyl-carrier protein] methyl ester esterase: UM146_17120.

## Reaction sequence 3
1. GTP => 2,5-Diamino-6-(5-phospho-D-ribosylamino)pyrimidin-4(3H)-one. GTP + 4 H2O <=> Formate + 2,5-Diamino-6-(5-phospho-D-ribosylamino)pyrimidin-4(3H)-one + 2 Orthophosphate (R00425, EC 3.5.4.25). Catalysed by GTP cyclohydrolase II: ribA (UM146_10385).
2. 2,5-Diamino-6-(5-phospho-D-ribosylamino)pyrimidin-4(3H)-one => 5-Amino-6-(5'-phosphoribosylamino)uracil. 2,5-Diamino-6-(5-phospho-D-ribosylamino)pyrimidin-4(3H)-one + H2O <=> 5-Amino-6-(5'-phosphoribosylamino)uracil + Ammonia (R03459, EC 3.5.4.26). Catalysed by diaminohydroxyphosphoribosylaminopyrimidine deaminase / 5-amino-6-(5-phosphoribosylamino)uracil reductase: ribD (UM146_15290).
3. 5-Amino-6-(5'-phosphoribosylamino)uracil => 5-Amino-6-(5'-phospho-D-ribitylamino)uracil. 5-Amino-6-(5'-phospho-D-ribitylamino)uracil + NADP+ <=> 5-Amino-6-(5'-phosphoribosylamino)uracil + NADPH + H+ (R03458, EC 1.1.1.193). Catalysed by diaminohydroxyphosphoribosylaminopyrimidine deaminase / 5-amino-6-(5-phosphoribosylamino)uracil reductase: ribD.
4. 5-Amino-6-(5'-phospho-D-ribitylamino)uracil => 5-Amino-6-(1-D-ribitylamino)uracil. 5-Amino-6-(5'-phospho-D-ribitylamino)uracil + H2O <=> 5-Amino-6-(1-D-ribitylamino)uracil + Orthophosphate (R07280, EC 3.1.3.104). Catalysed by FMN hydrolase / 5-amino-6-(5-phospho-D-ribitylamino)uracil phosphatase: UM146_13430; FMN hydrolase / 5-amino-6-(5-phospho-D-ribitylamino)uracil phosphatase: UM146_19195.
5. New starting compound: D-Ribulose 5-phosphate => L-3,4-Dihydroxybutan-2-one 4-phosphate. D-Ribulose 5-phosphate <=> L-3,4-Dihydroxybutan-2-one 4-phosphate + Formate (R07281, EC 4.1.99.12). Catalysed by 3,4-dihydroxy 2-butanone 4-phosphate synthase: ribB (UM146_01065).
6. 5-Amino-6-(1-D-ribitylamino)uracil + L-3,4-Dihydroxybutan-2-one 4-phosphate => 6,7-Dimethyl-8-(D-ribityl)lumazine. 5-Amino-6-(1-D-ribitylamino)uracil + L-3,4-Dihydroxybutan-2-one 4-phosphate <=> 6,7-Dimethyl-8-(D-ribityl)lumazine + 2 H2O + Orthophosphate (R04457, EC 2.5.1.78). Catalysed by 6,7-dimethyl-8-ribityllumazine synthase: ribH (UM146_15285).
7. 6,7-Dimethyl-8-(D-ribityl)lumazine => Riboflavin. 2 6,7-Dimethyl-8-(D-ribityl)lumazine <=> Riboflavin + 5-Amino-6-(1-D-ribitylamino)uracil (R00066, EC 2.5.1.9). Catalysed by riboflavin synthase: UM146_08835.
8. Riboflavin => FMN. ATP + Riboflavin <=> ADP + FMN (R00549, EC 2.7.1.26). Catalysed by riboflavin kinase / FMN adenylyltransferase: UM146_22895.
9. FMN => FAD. ATP + FMN <=> Diphosphate + FAD (R00161, EC 2.7.7.2). Catalysed by riboflavin kinase / FMN adenylyltransferase: UM146_22895.

## Reaction sequence 4
1. Chorismate <=> Isochorismate (R01717, EC 5.4.4.2). Catalysed by menaquinone-specific isochorismate synthase: UM146_05470.
2. Isochorismate => 2-Succinyl-5-enolpyruvyl-6-hydroxy-3-cyclohexene-1-carboxylate. Isochorismate + 2-Oxoglutarate <=> 2-Succinyl-5-enolpyruvyl-6-hydroxy-3-cyclohexene-1-carboxylate + CO2 (R08165, EC 2.2.1.9). Catalysed by 2-succinyl-5-enolpyruvyl-6-hydroxy-3-cyclohexene-1-carboxylate synthase: UM146_05475.
3. 2-Succinyl-5-enolpyruvyl-6-hydroxy-3-cyclohexene-1-carboxylate => (1R,6R)-6-Hydroxy-2-succinylcyclohexa-2,4-diene-1-carboxylate. 2-Succinyl-5-enolpyruvyl-6-hydroxy-3-cyclohexene-1-carboxylate <=> (1R,6R)-6-Hydroxy-2-succinylcyclohexa-2,4-diene-1-carboxylate + Pyruvate (R08166, EC 4.2.99.20). Catalysed by 2-succinyl-6-hydroxy-2,4-cyclohexadiene-1-carboxylate synthase: UM146_05480.
4. (1R,6R)-6-Hydroxy-2-succinylcyclohexa-2,4-diene-1-carboxylate => 2-Succinylbenzoate. 2-Succinylbenzoate + H2O <=> (1R,6R)-6-Hydroxy-2-succinylcyclohexa-2,4-diene-1-carboxylate (R04031, EC 4.2.1.113). Catalysed by o-succinylbenzoate synthase: UM146_05490.
5. 2-Succinylbenzoate => 2-Succinylbenzoyl-CoA. ATP + 2-Succinylbenzoate + CoA <=> AMP + Diphosphate + 2-Succinylbenzoyl-CoA (R04030, EC 6.2.1.26). Catalysed by o-succinylbenzoate---CoA ligase: UM146_05495.
6. 2-Succinylbenzoyl-CoA => 1,4-Dihydroxy-2-naphthoyl-CoA. 2-Succinylbenzoyl-CoA <=> 1,4-Dihydroxy-2-naphthoyl-CoA + H2O (R07263, EC 4.1.3.36). Catalysed by naphthoate synthase: UM146_05485.
7. 1,4-Dihydroxy-2-naphthoyl-CoA => 1,4-Dihydroxy-2-naphthoate. 1,4-Dihydroxy-2-naphthoyl-CoA + H2O <=> 1,4-Dihydroxy-2-naphthoate + CoA (R07262, EC 3.1.2.28). Catalysed by 1,4-dihydroxy-2-naphthoyl-CoA hydrolase: UM146_08725.
8. 1,4-Dihydroxy-2-naphthoate + all-trans-Polyprenyl diphosphate => Demethylmenaquinol. all-trans-Polyprenyl diphosphate + 1,4-Dihydroxy-2-naphthoate <=> Demethylmenaquinol + Diphosphate + CO2 (R10757, EC 2.5.1.74). Catalysed by 1,4-dihydroxy-2-naphthoate polyprenyltransferase: UM146_19885.
9. Demethylmenaquinol => Menaquinol. Demethylmenaquinol + S-Adenosyl-L-methionine <=> Menaquinol + S-Adenosyl-L-homocysteine (R09736, EC 2.1.1.163). Catalysed by demethylmenaquinone methyltransferase / 2-methoxy-6-polyprenyl-1,4-benzoquinol methylase: ubiE (UM146_19430).

## Reaction sequence 5
1. Chorismate <=> 4-Hydroxybenzoate. 4-Hydroxybenzoate + Pyruvate <=> Chorismate (R01302, EC 4.1.3.40). Catalysed by chorismate lyase: ubiC (UM146_20310).
2. 4-Hydroxybenzoate + all-trans-Polyprenyl diphosphate => 4-Hydroxy-3-polyprenylbenzoate. all-trans-Polyprenyl diphosphate + 4-Hydroxybenzoate <=> 4-Hydroxy-3-polyprenylbenzoate + Diphosphate (R05000, EC 2.5.1.39). Catalysed by 4-hydroxybenzoate polyprenyltransferase: ubiA (UM146_20315).
3. 4-Hydroxy-3-polyprenylbenzoate => 2-Polyprenylphenol. 2-Polyprenylphenol + CO2 <=> 4-Hydroxy-3-polyprenylbenzoate (R04985, EC 4.1.1.98). Catalysed by 4-hydroxy-3-polyprenylbenzoate decarboxylase: UM146_19470; flavin prenyltransferase: UM146_05255.
4. 2-Polyprenylphenol => 2-Polyprenyl-6-hydroxyphenol. 2-Polyprenylphenol + NADPH + H+ + Oxygen <=> 2-Polyprenyl-6-hydroxyphenol + NADP+ + H2O (R08768, EC 1.14.13.240). Catalysed by 2-polyprenylphenol 6-hydroxylase: UM146_01995.
5. 2-Polyprenyl-6-hydroxyphenol => 2-Polyprenyl-6-methoxyphenol. 2-Polyprenyl-6-hydroxyphenol + S-Adenosyl-L-methionine <=> 2-Polyprenyl-6-methoxyphenol + S-Adenosyl-L-homocysteine (R08769, EC 2.1.1.222). Catalysed by 2-polyprenyl-6-hydroxyphenyl methylase / 3-demethylubiquinone-9 3-methyltransferase: UM146_05645.
6. 2-Polyprenyl-6-methoxyphenol => 2-Methoxy-6-all-trans-polyprenyl-1,4-benzoquinol. 2-Polyprenyl-6-methoxyphenol + Oxygen <=> 2-Methoxy-6-all-trans-polyprenyl-1,4-benzoquinol + H2O (R12658, EC 1.14.13.-). Catalysed by 2-octaprenyl-6-methoxyphenol hydroxylase: UM146_01990.
7. 2-Methoxy-6-all-trans-polyprenyl-1,4-benzoquinol => 5-Methoxy-2-methyl-3-(all-trans-polyprenyl)benzene-1,4-diol. S-Adenosyl-L-methionine + 2-Methoxy-6-all-trans-polyprenyl-1,4-benzoquinol <=> S-Adenosyl-L-homocysteine + 5-Methoxy-2-methyl-3-(all-trans-polyprenyl)benzene-1,4-diol (R09737, EC 2.1.1.201). Catalysed by demethylmenaquinone methyltransferase / 2-methoxy-6-polyprenyl-1,4-benzoquinol methylase: ubiE.
8. 5-Methoxy-2-methyl-3-(all-trans-polyprenyl)benzene-1,4-diol => 3-Demethylubiquinol. 5-Methoxy-2-methyl-3-(all-trans-polyprenyl)benzene-1,4-diol + Reduced acceptor + Oxygen <=> 3-Demethylubiquinol + Acceptor + H2O (R12067, EC 1.14.99.60). Catalysed by 3-demethoxyubiquinol 3-hydroxylase: ubiF (UM146_14240).
9. 3-Demethylubiquinol => Ubiquinol. S-Adenosyl-L-methionine + 3-Demethylubiquinol <=> S-Adenosyl-L-homocysteine + Ubiquinol (R12657, EC 2.1.1.64). Catalysed by 2-polyprenyl-6-hydroxyphenyl methylase / 3-demethylubiquinone-9 3-methyltransferase: UM146_05645.

## Reaction sequence 6 (genes listed for only part of it)
1. GTP => Formamidopyrimidine nucleoside triphosphate. GTP + H2O <=> Formamidopyrimidine nucleoside triphosphate (R00428, EC 3.5.4.16). Catalysed by GTP cyclohydrolase IA: folE (UM146_06025).
2. Formamidopyrimidine nucleoside triphosphate => 2,5-Diaminopyrimidine nucleoside triphosphate. Formamidopyrimidine nucleoside triphosphate + H2O <=> 2,5-Diaminopyrimidine nucleoside triphosphate + Formate (R05046, EC 3.5.4.16). Catalysed by GTP cyclohydrolase IA: folE.
3. 2,5-Diaminopyrimidine nucleoside triphosphate <=> 2,5-Diamino-6-(5'-triphosphoryl-3',4'-trihydroxy-2'-oxopentyl)-amino-4-oxopyrimidine (R05048, EC 3.5.4.16). Catalysed by GTP cyclohydrolase IA: folE.
4. 2,5-Diamino-6-(5'-triphosphoryl-3',4'-trihydroxy-2'-oxopentyl)-amino-4-oxopyrimidine => 7,8-Dihydroneopterin 3'-triphosphate. 7,8-Dihydroneopterin 3'-triphosphate + H2O <=> 2,5-Diamino-6-(5'-triphosphoryl-3',4'-trihydroxy-2'-oxopentyl)-amino-4-oxopyrimidine (R04639, EC 3.5.4.16). Catalysed by GTP cyclohydrolase IA: folE.
5. 7,8-Dihydroneopterin 3'-triphosphate => Dihydroneopterin phosphate. 7,8-Dihydroneopterin 3'-triphosphate + H2O <=> Dihydroneopterin phosphate + Diphosphate (R04638, EC 3.6.1.67). Catalysed by dihydroneopterin triphosphate diphosphatase: ntpA (UM146_07825).
6. Dihydroneopterin phosphate => 7,8-Dihydroneopterin. Reaction R04621. No gene is listed for this step.
Alternative to steps 5-6: 7,8-Dihydroneopterin 3'-triphosphate => 7,8-Dihydroneopterin. 7,8-Dihydroneopterin 3'-triphosphate + 3 H2O <=> 7,8-Dihydroneopterin + 3 Orthophosphate (R04620, EC 3.1.3.1). Catalysed by alkaline phosphatase: UM146_15450.
7. 7,8-Dihydroneopterin => 6-(Hydroxymethyl)-7,8-dihydropterin. 7,8-Dihydroneopterin <=> Glycolaldehyde + 6-(Hydroxymethyl)-7,8-dihydropterin (R03504, EC 4.1.2.25). Catalysed by 7,8-dihydroneopterin aldolase/epimerase/oxygenase: folB (UM146_01010).
8. 6-(Hydroxymethyl)-7,8-dihydropterin => 6-Hydroxymethyl-7,8-dihydropterin diphosphate. ATP + 6-(Hydroxymethyl)-7,8-dihydropterin <=> AMP + 6-Hydroxymethyl-7,8-dihydropterin diphosphate (R03503, EC 2.7.6.3). Catalysed by 2-amino-4-hydroxy-6-hydroxymethyldihydropteridine diphosphokinase: UM146_23515.
9. From the product of step 7: 6-(Hydroxymethyl)-7,8-dihydropterin => Dihydropteroate. 6-(Hydroxymethyl)-7,8-dihydropterin + 4-Aminobenzoate <=> Dihydropteroate + H2O (R03066, EC 2.5.1.15). Catalysed by dihydropteroate synthase: folP (UM146_00495).
10. From the product of step 8: 6-Hydroxymethyl-7,8-dihydropterin diphosphate => Dihydropteroate. 6-Hydroxymethyl-7,8-dihydropterin diphosphate + 4-Aminobenzoate <=> Diphosphate + Dihydropteroate (R03067, EC 2.5.1.15). Catalysed by dihydropteroate synthase: folP.
11. Dihydropteroate => Dihydrofolate. ATP + Dihydropteroate + L-Glutamate <=> ADP + Orthophosphate + Dihydrofolate (R02237, EC 6.3.2.12, 6.3.2.17). Catalysed by dihydrofolate synthase / folylpolyglutamate synthase: UM146_05235.
12. Dihydrofolate <=> Tetrahydrofolate. Tetrahydrofolate + NAD+ <=> Dihydrofolate + NADH + H+ (R00936, EC 1.5.1.3). Catalysed by dihydrofolate reductase: folA (UM146_23020). Alternatively: Tetrahydrofolate + NADP+ <=> Dihydrofolate + NADPH + H+ (R00939, EC 1.5.1.3). Catalysed by dihydrofolate reductase: folA.

## Reaction sequence 7 (genes listed for only part of it)
1. Sulfur-carrier protein => Adenylyl-[sulfur-carrier protein]. Sulfur-carrier protein + ATP <=> Adenylyl-[sulfur-carrier protein] + Diphosphate (R07459, EC 2.7.7.73). Catalysed by sulfur carrier protein ThiS adenylyltransferase: UM146_16705.
2. Adenylyl-[sulfur-carrier protein] => Thiocarboxy-[sulfur-carrier protein]. [Enzyme]-S-sulfanylcysteine + Adenylyl-[sulfur-carrier protein] + Reduced acceptor <=> AMP + Thiocarboxy-[sulfur-carrier protein] + [Enzyme]-cysteine + Acceptor (R07461, EC 2.8.1.4). Catalysed by tRNA uracil 4-sulfurtransferase: UM146_15245.
3. New starting compound: L-Tyrosine => Iminoglycine. L-Tyrosine + S-Adenosyl-L-methionine + Reduced acceptor <=> Iminoglycine + 4-Cresol + 5'-Deoxyadenosine + L-Methionine + Acceptor (R10246, EC 4.1.99.19). Catalysed by 2-iminoacetate synthase: thiH (UM146_16720).
4. 1-Deoxy-D-xylulose 5-phosphate + Iminoglycine + Thiocarboxy-[sulfur-carrier protein] => 2-[(2R,5Z)-2-Carboxy-4-methylthiazol-5(2H)-ylidene]ethyl phosphate. 1-Deoxy-D-xylulose 5-phosphate + Iminoglycine + Thiocarboxy-[sulfur-carrier protein] <=> 2-[(2R,5Z)-2-Carboxy-4-methylthiazol-5(2H)-ylidene]ethyl phosphate + Sulfur-carrier protein + 2 H2O (R10247, EC 2.8.1.10). Catalysed by thiazole synthase: thiG (UM146_16715).
5. 2-[(2R,5Z)-2-Carboxy-4-methylthiazol-5(2H)-ylidene]ethyl phosphate => 2-(2-Carboxy-4-methylthiazol-5-yl)ethyl phosphate. Reaction R09977. No gene is listed for this step.
6. New starting compound: Aminoimidazole ribotide => 4-Amino-2-methyl-5-(phosphooxymethyl)pyrimidine. Aminoimidazole ribotide + S-Adenosyl-L-methionine <=> 4-Amino-2-methyl-5-(phosphooxymethyl)pyrimidine + 5'-Deoxyadenosine + L-Methionine + Formate + CO (R03472, EC 4.1.99.17). Catalysed by phosphomethylpyrimidine synthase: UM146_16695.
7. 4-Amino-2-methyl-5-(phosphooxymethyl)pyrimidine => 4-Amino-5-hydroxymethyl-2-methylpyrimidine diphosphate. ATP + 4-Amino-2-methyl-5-(phosphooxymethyl)pyrimidine <=> ADP + 4-Amino-5-hydroxymethyl-2-methylpyrimidine diphosphate (R04509, EC 2.7.4.7). Catalysed by hydroxymethylpyrimidine/phosphomethylpyrimidine kinase: UM146_06275.
8. 4-Amino-5-hydroxymethyl-2-methylpyrimidine diphosphate + 2-(2-Carboxy-4-methylthiazol-5-yl)ethyl phosphate => Thiamin monophosphate. 4-Amino-5-hydroxymethyl-2-methylpyrimidine diphosphate + 2-(2-Carboxy-4-methylthiazol-5-yl)ethyl phosphate <=> Thiamin monophosphate + Diphosphate + CO2 (R10712, EC 2.5.1.3). Catalysed by thiamine-phosphate pyrophosphorylase: UM146_16700.
9. Thiamin monophosphate => Thiamin diphosphate. ATP + Thiamin monophosphate <=> ADP + Thiamin diphosphate (R00617, EC 2.7.4.16). Catalysed by thiamine-monophosphate kinase: UM146_15275.

## Reaction sequence 8
1. L-Glutamyl-tRNA(Glu) => (S)-4-Amino-5-oxopentanoate. Reaction R04109 (hemA), as in step 2 of reaction sequence 1.
2. (S)-4-Amino-5-oxopentanoate => 5-Aminolevulinate. Reaction R02272 (UM146_23585), as in step 3 of reaction sequence 1.
3. 5-Aminolevulinate => Porphobilinogen. Reaction R00036 (UM146_15515), as in step 4 of reaction sequence 1.
4. Porphobilinogen => Hydroxymethylbilane. Reaction R00084 (hemC), as in step 5 of reaction sequence 1.
5. Hydroxymethylbilane => Uroporphyrinogen III. Reaction R03165 (hemD), as in step 6 of reaction sequence 1.
6. Uroporphyrinogen III => Precorrin 2. 2 S-Adenosyl-L-methionine + Uroporphyrinogen III <=> 2 S-Adenosyl-L-homocysteine + Precorrin 2 (R03194, EC 2.1.1.107). Catalysed by uroporphyrin-III C-methyltransferase / precorrin-2 dehydrogenase / sirohydrochlorin ferrochelatase: cysG (UM146_16925); uroporphyrin-III C-methyltransferase: UM146_19140.
7. Precorrin 2 => Sirohydrochlorin. Precorrin 2 + NAD+ <=> Sirohydrochlorin + NADH + H+ (R03947, EC 1.3.1.76). Catalysed by uroporphyrin-III C-methyltransferase / precorrin-2 dehydrogenase / sirohydrochlorin ferrochelatase: cysG.
8. Sirohydrochlorin => Siroheme. Siroheme + 2 H+ <=> Fe2+ + Sirohydrochlorin (R02864, EC 4.99.1.4). Catalysed by uroporphyrin-III C-methyltransferase / precorrin-2 dehydrogenase / sirohydrochlorin ferrochelatase: cysG.

## Reaction sequence 9
1. Chorismate <=> 4-Hydroxybenzoate. Reaction R01302 (ubiC), as in step 1 of reaction sequence 5.
2. 4-Hydroxybenzoate + all-trans-Polyprenyl diphosphate => 4-Hydroxy-3-polyprenylbenzoate. Reaction R05000 (ubiA), as in step 2 of reaction sequence 5.
3. 4-Hydroxy-3-polyprenylbenzoate => 2-Polyprenylphenol. Reaction R04985 (UM146_19470, UM146_05255), as in step 3 of reaction sequence 5.
4. 2-Polyprenylphenol => 2-Polyprenyl-6-hydroxyphenol. 2-Polyprenylphenol + Prephenate + Acceptor <=> 2-Polyprenyl-6-hydroxyphenol + Phenylpyruvate + CO2 + Reduced acceptor (R13439, EC 1.97.1.15). Catalysed by 2-(all-trans-polyprenyl)phenol 6-hydroxylase (prephenate) UbiU: UM146_00580; 2-(all-trans-polyprenyl)phenol 6-hydroxylase (prephenate) UbiV: UM146_00575.
5. 2-Polyprenyl-6-hydroxyphenol => 2-Polyprenyl-6-methoxyphenol. Reaction R08769 (UM146_05645), as in step 5 of reaction sequence 5.
6. 2-Polyprenyl-6-methoxyphenol => 2-Methoxy-6-all-trans-polyprenyl-1,4-benzoquinol. 2-Polyprenyl-6-methoxyphenol + Prephenate + Acceptor <=> 2-Methoxy-6-all-trans-polyprenyl-1,4-benzoquinol + Phenylpyruvate + CO2 + Reduced acceptor (R13440, EC 1.97.1.15). Catalysed by 2-(all-trans-polyprenyl)phenol 6-hydroxylase (prephenate) UbiU: UM146_00580; 2-(all-trans-polyprenyl)phenol 6-hydroxylase (prephenate) UbiV: UM146_00575.
7. 2-Methoxy-6-all-trans-polyprenyl-1,4-benzoquinol => 5-Methoxy-2-methyl-3-(all-trans-polyprenyl)benzene-1,4-diol. Reaction R09737 (ubiE), as in step 7 of reaction sequence 5.
8. 5-Methoxy-2-methyl-3-(all-trans-polyprenyl)benzene-1,4-diol => 3-Demethylubiquinol. 5-Methoxy-2-methyl-3-(all-trans-polyprenyl)benzene-1,4-diol + Prephenate + Acceptor <=> 3-Demethylubiquinol + Phenylpyruvate + CO2 + Reduced acceptor (R13441, EC 1.97.1.15). Catalysed by 2-(all-trans-polyprenyl)phenol 6-hydroxylase (prephenate) UbiU: UM146_00580; 2-(all-trans-polyprenyl)phenol 6-hydroxylase (prephenate) UbiV: UM146_00575.
9. 3-Demethylubiquinol => Ubiquinol. Reaction R12657 (UM146_05645), as in step 9 of reaction sequence 5.

## Reaction sequence 10
1. D-Erythrose 4-phosphate <=> 4-Phospho-D-erythronate. D-Erythrose 4-phosphate + NAD+ + H2O <=> 4-Phospho-D-erythronate + NADH + H+ (R01825, EC 1.2.1.72). Catalysed by D-erythrose 4-phosphate dehydrogenase: UM146_01910.
2. 4-Phospho-D-erythronate <=> 2-Oxo-3-hydroxy-4-phosphobutanoate. 4-Phospho-D-erythronate + NAD+ <=> 2-Oxo-3-hydroxy-4-phosphobutanoate + NADH + H+ (R04210, EC 1.1.1.290). Catalysed by erythronate-4-phosphate dehydrogenase: UM146_05210.

Name of this pathway: Biosynthesis of cofactors - Escherichia coli UM146
KEGG pathway elu01240
Class: Pathway map
